# Cardiolipin Biosynthesis CL(i-15:0/i-16:0/a-17:0/i-24:0) (SMP0518178, PW545651)

Organism: Mus musculus
Category: Metabolite Pathway / Metabolic
Propagated by homology from PW465836

## Summary
Cardiolipin (CL) is an important component of the inner mitochondrial membrane where it constitutes about 20% of the total lipid composition. It is essential for the optimal function of numerous enzymes that are involved in mitochondrial energy metabolism (Wikipedia). Cardiolipin biosynthesis occurs mainly in the mitochondria, but there also exists an alternative synthesis route for CDP-diacylglycerol that takes place in the endoplasmic reticulum. This second route may supplement this pathway. All membrane-localized enzymes are coloured dark green in the image. First, dihydroxyacetone phosphate (or glycerone phosphate) from glycolysis is used by the cytosolic enzyme glycerol-3-phosphate dehydrogenase [NAD(+)] to synthesize sn-glycerol 3-phosphate. Second, the mitochondrial outer membrane enzyme glycerol-3-phosphate acyltransferase esterifies an acyl-group to the sn-1 position of sn-glycerol 3-phosphate to form 1-acyl-sn-glycerol 3-phosphate (lysophosphatidic acid or LPA). Third, the enzyme 1-acyl-sn-glycerol-3-phosphate acyltransferase converts LPA into phosphatidic acid (PA or 1,2-diacyl-sn-glycerol 3-phosphate) by esterifying an acyl-group to the sn-2 position of the glycerol backbone. PA is then transferred to the inner mitochondrial membrane to continue cardiolipin synthesis. Fourth, magnesium-dependent phosphatidate cytidylyltransferase catalyzes the conversion of PA into CDP-diacylglycerol. Fifth, CDP-diacylglycerol--glycerol-3-phosphate 3-phosphatidyltransferase synthesizes phosphatidylglycerophosphate (PGP). Sixth, phosphatidylglycerophosphatase and protein-tyrosine phosphatase dephosphorylates PGP to form phosphatidylglycerol (PG). Last, cardiolipin synthase catalyzes the synthesis of cardiolipin by transferring a phosphatidyl group from a second CDP-diacylglycerol to PG. It requires a divalent metal cation cofactor.

## Proteins
Glycerol-3-phosphate dehydrogenase [NAD(+)], cytoplasmic (Gpd1, P13707); Glycerol-3-phosphate dehydrogenase [NAD(+)], cytoplasmic (Gpd1, Q5DTS5); 1-Acyl-sn-glycerol-3-phosphate acyltransferase epsilon (Agpat5, Q9D1E8); 1-acyl-sn-glycerol-3-phosphate acyltransferase epsilon (Agpat5, Q8CGN6); Phosphatidate cytidylyltransferase 2 (Cds2, Q99L43); Phosphatidate cytidylyltransferase 2 (Cds2, Q6NSU1); CDP-diacylglycerol--glycerol-3-phosphate 3-phosphatidyltransferase, mitochondrial (Pgs1, Q8BHF7); CDP-diacylglycerol--glycerol-3-phosphate 3-phosphatidyltransferase, mitochondrial (Pgs1, Q8R4R7); Phosphatidylglycerophosphatase and protein-tyrosine phosphatase 1 (Ptpmt1, Q66GT5); Phosphatidylglycerophosphatase and protein-tyrosine phosphatase 1 (Ptpmt1, Q9D622); Glycerol-3-phosphate acyltransferase; Cardiolipin synthase

## Genes in the diagram
Gpam, Crls1

## Metabolites
CDP-DG(a-17:0/i-24:0); CDP-DG(i-15:0/i-16:0); Coenzyme A; Cytidine monophosphate; Cytidine triphosphate; Dihydroxyacetone phosphate; Glycerol 3-phosphate; Hydrogen Ion; Isohexadecanoyl-CoA; Isopentadecanoyl-CoA; LysoPA(i-15:0/0:0); NAD; NADH; PG(16:0/16:0); Phosphate; Pyrophosphate; Water

## Reactions among these elements
1. Dihydroxyacetone phosphate + NADH => Glycerol 3-phosphate + NAD; catalyst: Glycerol-3-phosphate dehydrogenase [NAD(+)], cytoplasmic (Gpd1)
2. Isopentadecanoyl-CoA + Glycerol 3-phosphate => Coenzyme A + LysoPA(i-15:0/0:0); catalyst: Glycerol-3-phosphate acyltransferase

## References
PMID 3027100, PMID 3755721, PMID 3015943, PMID 1721057, PMID 16682971, PMID 16141072